GCF_001422545 (apachecolab/GEM-Generation-Pipeline): Reactions with no subsystem
Organism: an organism or community that the file does not name
22 reactions and 14 genes.

1. Aconitase I (ACONTa_1)
   Citrate <-> Cis-Aconitate + H2O  (cytosol)
   Genes: WP_056848593.1

2. Aconitase II (ACONTb_1)
   Cis-Aconitate + H2O <-> Isocitrate  (cytosol)
   Genes: WP_056848593.1

3. Phosphoadenylyl selenate reductase  thioredoxin (ADSELR)
   3'-Phosphoadenylylselenate + Reduced thioredoxin -> 2 H+ + Adenosine 3',5'-bisphosphate + Selenite + Oxidized thioredoxin  (cytosol)
   Genes: WP_056851389.1 or WP_082454994.1 or WP_162237745.1

4. Alcohol dehydrogenase  forward rxn  ethanol   acetaldehyde (ALCDpp)
   Ethanol + Pyrroloquinoline-quinone -> Acetaldehyde + Reduced pyrroloquinoline-quinone  (periplasm)

5. L-asparaginase (ASNN_1)
   L-Asparagine + H2O -> L-Aspartate + H+ + Ammonia  (cytosol)
   Genes: WP_056848239.1

6. Biomass reaction (Growth)
   0.000223 10-Formyltetrahydrofolate + 0.513689 L-Alanine + 0.000223 S-Adenosyl-L-methionine + 0.295792 L-Arginine + 0.241055 L-Asparagine + 0.241055 L-Aspartate + 54.1248 ATP + 0.005205 Calcium + 0.005205 Chloride + 0.000576 CoA + 0.0001 Co2+ + 0.133508 CTP + 0.000709 Copper + 0.09158 L-Cysteine + 0.026166 DATP + 0.027017 DCTP + 0.027017 DGTP + 0.026166 DTTP + 0.000223 FAD + 0.006715 Fe2+ + 0.007808 Iron (Fe3+) + 0.26316 L-Glutamine + 0.26316 L-Glutamate + 0.612638 Glycine + 0.215096 GTP + 48.6015 H2O + 0.094738 L-Histidine + 0.290529 L-Isoleucine + 0.195193 Potassium + 0.450531 L-Leucine + 0.343161 L-Lysine + 0.153686 L-Methionine + 0.008675 Magnesium + 0.000223 5,10-Methylenetetrahydrofolate + 0.000691 Manganese + 0.0001 Menaquinol 8 + 0.001831 NAD+ + 0.000447 NADP+ + 0.185265 L-Phenylalanine + 0.221055 L-Proline + 0.000223 Pyridoxal 5'-phosphate + 0.000223 Riboflavin C17H20N4O6 + 0.215792 L-Serine + 0.004338 Sulfate + 0.000223 5,6,7,8-Tetrahydrofolate + 0.000223 Thiamine diphosphate + 0.253687 L-Threonine + 0.056843 L-Tryptophan + 0.137896 L-Tyrosine + 0.1 Undecaprenyl-diphospho-N-acetylmuramoyl-(N-acetylglucosamine)-L-ala-D-glu-meso-2,6-diaminopimeloyl-D-ala-D-ala + 0.144104 UTP + 0.423162 L-Valine + 0.000341 Zinc -> 53.95 ADP + 53.95 H+ + 53.9457 Phosphate + 0.773903 Diphosphate  (cytosol)

7. CTP synthase (NH3) (CTPS1_2)
   ATP + Ammonia + UTP -> ADP + CTP + H+ + Phosphate  (cytosol)
   Genes: WP_056848918.1

8. Dihydromonapterin reductase (DHMPTRx)
   Dihydromonapterin + H+ + NADH -> NAD+ + Tetrahydromonapterin  (cytosol)
   Genes: WP_056848465.1

9. Fumarate reductase NADH (FRDx)
   Fumarate + H+ + NADH -> NAD+ + Succinate  (cytosol)
   Genes: WP_056852012.1

10. Aldose 1 epimerase (GALM)
   D-Galactose <-> Alpha D galactose  (cytosol)

11. Galactokinase (GALK2)
   Alpha D galactose + ATP -> ADP + Alpha-D-Galactose 1-phosphate + H+  (cytosol)
   Genes: WP_056849295.1

12. Glutamine synthetase (GLNS_1)
   ATP + L-Glutamate + Ammonia -> ADP + L-Glutamine + Phosphate  (cytosol)
   Genes: WP_056849881.1

13. Glutaredoxin reductase (GRXR), EC 1.8.4.2
   Glutaredoxin (oxidized) + 2 Reduced glutathione -> Glutaredoxin (reduced) + Oxidized glutathione  (cytosol)
   MetaNetX MNXR100431

14. 2--hydroxyphenylacetate hydroxylase (HPHACA)
   2-Hydroxyphenylacetate + H+ + NADH + O2 -> H2O + Homogentisate + NAD+  (cytosol)

15. Pyrodoxine-5-phosphate synthase a (PDX5PSa)
   NAD+ + O-Phospho-4-hydroxy-L-threonine -> 2-Amino-3-oxo-4-phosphonooxybutyrate + H+ + NADH  (cytosol)
   Genes: WP_056851065.1

16. Pyrodoxine-5-phosphate synthase b (PDX5PSb)
   2-Amino-3-oxo-4-phosphonooxybutyrate + H+ -> 3-Amino-2-oxopropyl phosphate + CO2  (cytosol)

17. Pyrodoxine-5-phosphate synthase c (PDX5PSc)
   3-Amino-2-oxopropyl phosphate + 1-deoxy-D-xylulose 5-phosphate <-> 2 H2O + H+ + Pyridoxine 5'-phosphate + Phosphate  (cytosol)
   Genes: WP_056851966.1

18. Tryptophan synthase (TRPS3_1)
   C'-(3-Indolyl)-glycerol 3-phosphate -> Glyceraldehyde 3-phosphate + Indole  (cytosol)
   Genes: WP_200926404.1

19. Tryptophan synthase (TRPS2_1)
   Indole + L-Serine <-> H2O + L-Tryptophan  (cytosol)
   Genes: WP_200926404.1

20. 2-aceto-2-hydroxybutanoate synthase (ACHBS2)
   2-(alpha-Hydroxyethyl)thiamine diphosphate + 2-Oxobutanoate -> (S)-2-Aceto-2-hydroxybutanoate + H+ + Thiamine diphosphate  (cytosol)
   Genes: WP_056851586.1

21. Pyruvate acetaldehydetransferase (decarboxylating) (ACLSa_1)
   2 H+ + Pyruvate + Thiamine diphosphate -> 2-(alpha-Hydroxyethyl)thiamine diphosphate + CO2  (cytosol)
   Genes: WP_056851586.1

22. Acetolactate synthase (ACLSb_1)
   2-(alpha-Hydroxyethyl)thiamine diphosphate + Pyruvate -> (S)-2-Acetolactate + H+ + Thiamine diphosphate  (cytosol)
   Genes: WP_056851586.1